Metabolism of xenobiotics by cytochrome P450 in Staphylococcus aureus subsp. aureus JH1
Subsystem of 359787.11 (emmamglass/PATHGENN), a genome-scale metabolic model of Staphylococcus aureus subsp. aureus JH1. It holds 20 reactions and 5 genes.
The model file names no subsystems; reactions are grouped by the subsystem or pathway that their identifiers have in BiGG, VMH, KEGG or MetaCyc, so a group may be only a fragment of its pathway.
The model names genes by KEGG entries, such as abs:AZOBR_p1130155. These are probably homologs, not this organism's own genes.

- GSH + 2,3-Epoxyaflatoxin B1 <-> Aflatoxin B1exo-8,9-epoxide-GSH in the cytosol. glutathione-S-transferase (EC 2.5.1.18), encoded by abs:AZOBR_p1130155 or sas:SAS0873.
- 2,2-Dichlorooxirane + GSH <-> 2-(S-Glutathionyl)acetyl chloride + Cl- + H+ in the cytosol. 1,1-Dichloroethylene-Epoxide:Glutathione S-(Chloroepoxyethyl)Transferase [2-(S-Glutathionyl)Acetyl-Chloride-Forming] (EC 2.5.1.18), encoded by abs:AZOBR_p1130155 or sas:SAS0873.
- TCE + GSH <-> DCVG + H+ + Cl- in the cytosol. Trichloroethene:Glutathione S-(1,2-Dichlorovinyl)Transferase (EC 2.5.1.18), encoded by abs:AZOBR_p1130155 or sas:SAS0873.
- GSH + 2-(S-Glutathionyl)acetyl chloride <-> 2-(S-Glutathionyl)acetyl glutathione + H+ + Cl- in the cytosol. 2-(S-Glutathionyl)Acetyl-Chloride:Glutathione 2-(S-Glutathionyl)Acetyltransferase (EC 2.5.1.18), encoded by abs:AZOBR_p1130155 or sas:SAS0873.
- Chloroacetyl chloride + GSH <-> S-(2-Chloroacetyl)glutathione + H+ + Cl- in the cytosol. Chloroacetyl-Chloride:Glutathione S-Chloroacetyltransferase (EC 2.5.1.18), encoded by abs:AZOBR_p1130155 or sas:SAS0873.
- 1-Nitronaphthalene-5,6-oxide + GSH <-> 1-Nitro-5-hydroxy-6-glutathionyl-5,6-dihydronaphthalene in the cytosol. 1-Nitro-5-Hydroxy-6-Glutathionyl-5,6-Dihydronaphthalene Glutathione-Lyase (Epoxide-Forming) (EC 2.5.1.18), encoded by abs:AZOBR_p1130155 or sas:SAS0873.
- 1-Nitronaphthalene-7,8-oxide + GSH <-> 1-Nitro-7-hydroxy-8-glutathionyl-7,8-dihydronaphthalene in the cytosol. 1-Nitro-7-Hydroxy-8-Glutathionyl-7,8-Dihydronaphthalene Glutathione-Lyase (Epoxide-Forming) (EC 2.5.1.18), encoded by abs:AZOBR_p1130155 or sas:SAS0873.
- Bromobenzene-2,3-oxide + GSH <-> 2,3-Dihydro-2-S-glutathionyl-3-hydroxy bromobenzene in the cytosol. 2,3-Dihydro-2-S-Glutathionyl-3-Hydroxy Bromobenzene Glutathione-Lyase (Epoxide-Forming) (EC 2.5.1.18), encoded by abs:AZOBR_p1130155 or sas:SAS0873.
- Benzo[a]pyrene-cis-7,8-dihydrodiol + GSH <-> 7,8-Dihydro-7-hydroxy-8-S-glutathionyl-benzo[a]pyrene + H2O in the cytosol. 7,8-dihydro-7-hydroxy-8-S-glutathionyl-benzo[a]pyrene hydrolase (EC 2.5.1.18), encoded by abs:AZOBR_p1130155 or sas:SAS0873.
- (1S,2R)-Naphthalene epoxide + GSH <-> (1S)-Hydroxy-(2S)-glutathionyl-1,2-dihydronaphthalene in the cytosol. (1S)-Hydroxy-(2S)-Glutathionyl-1,2-Dihydronaphthalene Glutathione-Lyase (Epoxide-Forming) (EC 2.5.1.18), encoded by abs:AZOBR_p1130155 or sas:SAS0873.
- 2,2-Dichloroacetaldehyde + GSH <-> S-(2,2-Dichloro-1-hydroxy)ethyl glutathione in the cytosol. S-(2,2-Dichloro-1-Hydroxy)Ethyl-Glutathione 2,2-Dichloroacetaldehyde-Lyase (Glutathione-Forming) (EC 2.5.1.18), encoded by abs:AZOBR_p1130155 or sas:SAS0873.
- Benzo[a]pyrene-4,5-oxide + GSH <-> 4,5-Dihydro-4-hydroxy-5-S-glutathionyl-benzo[a]pyrene in the cytosol. 4,5-Dihydro-4-Hydroxy-5-S-Glutathionyl-Benzo[A]Pyrene Glutathione-Lyase (Epoxide-Forming) (EC 2.5.1.18), encoded by abs:AZOBR_p1130155 or sas:SAS0873.
- 2-Bromoacetaldehyde + GSH <-> HBr + S-(Formylmethyl)glutathione + H+ in the cytosol. 2-Bromoacetaldehyde:Glutathione S-(Formylmethyl)Transferase (EC 2.5.1.18), encoded by abs:AZOBR_p1130155 or sas:SAS0873.
- 1,2-Dibromoethane + GSH <-> Glutathione episulfonium ion + H+ + 2 HBr in the cytosol. 1,2-Dibromoethane:Glutathione Ethylenetransferase (EC 2.5.1.18), encoded by abs:AZOBR_p1130155 or sas:SAS0873.
- GSH + (1S,2R)-Naphthalene epoxide <-> (1R)-Glutathionyl-(2R)-hydroxy-1,2-dihydronaphthalene in the cytosol. (1R)-Glutathionyl-(2R)-Hydroxy-1,2-Dihydronaphthalene Glutathione-Lyase (Epoxide-Forming) (EC 2.5.1.18), encoded by abs:AZOBR_p1130155 or sas:SAS0873.
- Bromobenzene-3,4-oxide + GSH <-> 3,4-Dihydro-3-hydroxy-4-S-glutathionyl bromobenzene in the cytosol. 3,4-Dihydro-3-Hydroxy-4-S-Glutathionyl Bromobenzene Glutathione-Lyase (Epoxide-Forming) (EC 2.5.1.18), encoded by abs:AZOBR_p1130155 or sas:SAS0873.
- GSH + 1-Nitronaphthalene-5,6-oxide <-> 1-Nitro-5-glutathionyl-6-hydroxy-5,6-dihydronaphthalene in the cytosol. 1-Nitro-5-Glutathionyl-6-Hydroxy-5,6-Dihydronaphthalene Glutathione-Lyase (Epoxide-Forming) (EC 2.5.1.18), encoded by abs:AZOBR_p1130155 or sas:SAS0873.
- (1R,2S)-Naphthalene epoxide + GSH <-> (1R)-Hydroxy-(2R)-glutathionyl-1,2-dihydronaphthalene in the cytosol. (1R)-Hydroxy-(2R)-Glutathionyl-1,2-Dihydronaphthalene Glutathione-Lyase (Epoxide-Forming) (EC 2.5.1.18), encoded by abs:AZOBR_p1130155 or sas:SAS0873.
- GSH + 1-Nitronaphthalene-7,8-oxide <-> 1-Nitro-7-glutathionyl-8-hydroxy-7,8-dihydronaphthalene in the cytosol. 1-Nitro-7-Glutathionyl-8-Hydroxy-7,8-Dihydronaphthalene Glutathione-Lyase (Epoxide-Forming) (EC 2.5.1.18), encoded by abs:AZOBR_p1130155 or sas:SAS0873.
- Chloral hydrate + NADH + H+ <-> Trichloroethanol + H2O + NAD in the cytosol. Trichloroethanol:NAD+ oxidoreductase (EC 1.1.1.1), encoded by reh:H16_B1699 or sah:SaurJH1_0643 or bals:HWV54_06770.